Biotin metabolism in Lachnospiraceae bacterium 3_1_57FAA_CT1
Subsystem of 658086.0 (lanl/friendlyNets), a genome-scale metabolic model of Lachnospiraceae bacterium 3_1_57FAA_CT1. It holds 6 reactions and 1 gene.
The model file names no subsystems; reactions are grouped by the subsystem or pathway that their identifiers have in BiGG, VMH, KEGG or MetaCyc, so a group may be only a fragment of its pathway.

- BIOT + ATP => PPi + Biotinyl-5-AMP in the cytosol. Biotin:CoA ligase (AMP-forming) (EC 6.2.1.11, 6.3.4.10, 6.3.4.11), encoded by EGN47587.1.
- Biotinyl-5-AMP + Apo-[carboxylase] <=> AMP + H+ + Holo-[carboxylase] in the cytosol. Biotinyl-5'-AMP:apo-[carboxylase] ligase (AMP-forming) (EC 6.3.4.10, 6.3.4.11, 6.3.4.15), encoded by EGN47587.1.
- O-[S-(6-methoxycarbonylhexanoyl)pantetheine-4'-phosphoryl]-L-serine(1-) residue + H2O => 7-Hydroxy-7-oxoheptanoyl-[acyl-carrier protein] + Methanol in the cytosol. pimelyl-[acyl-carrier protein] methyl ester hydrolase (EC 3.1.1.85), no gene assigned.
- L-Alanine + H+ + 7-Hydroxy-7-oxoheptanoyl-[acyl-carrier protein] => CO2 + 8-Amino-7-oxononanoate + ACP in the cytosol. RXN-11484 (EC 2.3.1.47), no gene assigned.
- 8-Amino-7-oxononanoate + S-Adenosyl-L-methionine => 7-8-Diaminononanoate + S-Adenosyl-4-methylthio-2-oxobutanoate in the cytosol. S-Adenosyl-L-methionine:8-amino-7-oxononanoate aminotransferase (EC 2.6.1.62), no gene assigned.
- ATP + CO2 + 7-8-Diaminononanoate => ADP + Phosphate + 3 H+ + Dethiobiotin in the cytosol. 7,8-Diaminononanoate:carbon-dioxide cyclo-ligase (EC 6.3.3.3), no gene assigned.